Murein Recycling in an organism or community that the file does not name
Subsystem of 170 (SBRG/bigg_models), a genome-scale metabolic model of an organism or community that the file does not name. It holds 38 reactions and 29 genes.

- H2O + D-Alanyl-D-alanine -> 2 D-Alanine in the cytosol. D-alanine-D-alanine dipeptidase (EC 3.4.13.22), encoded by Y75_p1464.
- two disacharide linked murein units, tripeptide crosslinked tetrapeptide (A2pm->D-ala) (middle of chain) + H2O -> two linked disacharide tetrapeptide and tripeptide murein units (uncrosslinked, middle of chain) in the periplasm. Murein D,D-endopeptidase (murein3px4p) (periplasm), encoded by Y75_p3102 or Y75_p2294 or Y75_p2096.
- two linked disacharide tetrapeptide and tripeptide murein units (uncrosslinked, middle of chain) -> N-Acetyl-D-glucosamine(anhydrous)N-Acetylmuramyl-tetrapeptide + N-Acetyl-D-glucosamine(anhydrous)N-Acetylmuramyl-tripeptide in the periplasm. Murein lytic transglycosylase (murein4p3p) (periplasm), encoded by Y75_p1165 or Y75_p2511 or Y75_p2893 or Y75_p4276 or Y75_p2750 or Y75_p2639.
- H2O + N-Acetyl-D-glucosamine(anhydrous)N-Acetylmuramyl-tripeptide -> L-alanine-D-glutamate-meso-2,6-diaminoheptanedioate + N-Acetyl-D-glucosamine(anhydrous)N-Acetylmuramic acid in the periplasm. N-Acetyl-D-glucosamine(anhydrous)N-Acetylmuramyl-tripeptide amidase (periplasm), encoded by Y75_p2396 or Y75_p2751 or Y75_p4055.
- H2O [cytosol] + L-alanine-D-glutamate-meso-2,6-diaminoheptanedioate [periplasm] + ATP [cytosol] -> L-alanine-D-glutamate-meso-2,6-diaminoheptanedioate [cytosol] + H+ [cytosol] + ADP [cytosol] + Phosphate [cytosol]. Tripeptide (LalaDgluMdap) transport via ABC system (periplasm), encoded by Y75_p1306 and Y75_p1218 and Y75_p1219 and Y75_p1220 and Y75_p1221.
- L-alanine-D-glutamate-meso-2,6-diaminoheptanedioate + H2O -> meso-2,6-Diaminoheptanedioate + L-alanine-D-glutamate in the cytosol. L-alanyl-gamma-D-glutamyl-meso-diaminopimelate hydrolase, encoded by Y75_p1302.
- L-alanine-D-glutamate <-> L-alanine-L-glutamate in the cytosol. L-alanyl-gamma-glutamate epimerase (EC 5.1.1.20), encoded by Y75_p1301.
- L-alanine-L-glutamate + H2O -> L-Alanine + L-Glutamate in the cytosol. L-alanyl-gamma-L-glutamate peptidase (EC 3.4.13.18), encoded by Y75_p0228.
- L-alanine-D-glutamate-meso-2,6-diaminoheptanedioate + UDP-N-acetylmuramate + ATP -> H+ + ADP + UDP-N-acetylmuramoyl-L-alanyl-D-gamma-glutamyl-meso-2,6-diaminopimelate + Phosphate in the cytosol. UDP-N-acetylmuramate:L-alanyl-gamma-D-glutamyl-meso-diaminopimelate ligase, encoded by Y75_p4118.
- H+ [periplasm] + N-Acetyl-D-glucosamine(anhydrous)N-Acetylmuramic acid [periplasm] -> N-Acetyl-D-glucosamine(anhydrous)N-Acetylmuramic acid [cytosol] + H+ [cytosol]. GlcNAc-anhMurNAc transport in via proton symport (periplasm), encoded by Y75_p0421.
- H2O + N-Acetyl-D-glucosamine(anhydrous)N-Acetylmuramic acid -> N-Acetyl-D-glucosamine + 1,6-anhydrous-N-Acetylmuramate in the cytosol. N-Acetyl-D-glucosamine(anhydrous)N-Acetylmuramyl beta -1,4-N-acetylglucosaminidase, encoded by Y75_p1077.
- N-Acetyl-D-glucosamine + ATP -> H+ + ADP + N-Acetyl-D-glucosamine 6-phosphate in the cytosol. N-acetylglucosamine kinase (EC 2.7.1.59), encoded by Y75_p1089.
- H2O + ATP + 1,6-anhydrous-N-Acetylmuramate -> H+ + N-acetylmuramate 6-phosphate + ADP in the cytosol. 1,6-anhydrous-N-Acetylmuramate kinase, encoded by Y75_p1617.
- N-Acetyl-D-glucosamine(anhydrous)N-Acetylmuramyl-tripeptide [periplasm] + H+ [periplasm] -> N-Acetyl-D-glucosamine(anhydrous)N-Acetylmuramyl-tripeptide [cytosol] + H+ [cytosol]. GlcNAc-anhMurNAc tripeptide transport in via proton symport (periplasm), encoded by Y75_p0421.
- H2O + N-Acetyl-D-glucosamine(anhydrous)N-Acetylmuramyl-tripeptide -> L-alanine-D-glutamate-meso-2,6-diaminoheptanedioate + N-Acetyl-D-glucosamine(anhydrous)N-Acetylmuramic acid in the cytosol. N-Acetyl-D-glucosamine(anhydrous)N-Acetylmuramyl-tripeptide amidase, encoded by Y75_p0107.
- N-Acetyl-D-glucosamine(anhydrous)N-Acetylmuramyl-tripeptide + H2O -> 1,6-anhydrous-N-Acetylmuramyl-tripeptide + N-Acetyl-D-glucosamine in the cytosol. N-Acetyl-D-glucosamine(anhydrous)N-Acetylmuramyl-tripeptide beta -1,4-N-acetylglucosaminidase, encoded by Y75_p1077.
- H2O + 1,6-anhydrous-N-Acetylmuramyl-tripeptide -> L-alanine-D-glutamate-meso-2,6-diaminoheptanedioate + 1,6-anhydrous-N-Acetylmuramate in the cytosol. Anhydrous-N-Acetylmuramyl-tripeptide amidase, encoded by Y75_p0107.
- N-Acetyl-D-glucosamine(anhydrous)N-Acetylmuramyl-tetrapeptide + H2O -> N-Acetyl-D-glucosamine(anhydrous)N-Acetylmuramic acid + L-alanine-D-glutamate-meso-2,6-diaminoheptanedioate-D-alanine in the periplasm. N-Acetyl-D-glucosamine(anhydrous)N-Acetylmuramyl-tetrapeptide amidase (periplasm), encoded by Y75_p2396 or Y75_p2751 or Y75_p4055.
- L-alanine-D-glutamate-meso-2,6-diaminoheptanedioate-D-alanine + H2O -> L-alanine-D-glutamate-meso-2,6-diaminoheptanedioate + D-Alanine in the periplasm. Tetrapeptide L,D-carboxypeptidase (periplasm), no gene assigned.
- ATP [cytosol] + H2O [cytosol] + L-alanine-D-glutamate-meso-2,6-diaminoheptanedioate-D-alanine [periplasm] -> L-alanine-D-glutamate-meso-2,6-diaminoheptanedioate-D-alanine [cytosol] + H+ [cytosol] + ADP [cytosol] + Phosphate [cytosol]. Tetrapeptide (LalaDgluMdapDala) transport via ABC system (periplasm), encoded by Y75_p1217 and Y75_p1218 and Y75_p1219 and Y75_p1220 and Y75_p1221.
- H2O + L-alanine-D-glutamate-meso-2,6-diaminoheptanedioate-D-alanine -> D-Alanine + L-alanine-D-glutamate-meso-2,6-diaminoheptanedioate in the cytosol. Tetrapeptide L,D-carboxypeptidase, encoded by Y75_p1164.
- L-alanine-D-glutamate-meso-2,6-diaminoheptanedioate-D-alanine + UDP-N-acetylmuramate + ATP -> Phosphate + ADP + UDP-N-acetylmuramoyl-L-alanyl-D-gamma-glutamyl-meso-2,6-diaminopimelate-D-alanine + H+ in the cytosol. UDP-N-acetylmuramate:L-alanyl-gamma-D-glutamyl-meso-diaminopimelate-D-alanine ligase, encoded by Y75_p4118.
- H2O + UDP-N-acetylmuramoyl-L-alanyl-D-gamma-glutamyl-meso-2,6-diaminopimelate-D-alanine -> D-Alanine + UDP-N-acetylmuramoyl-L-alanyl-D-gamma-glutamyl-meso-2,6-diaminopimelate in the cytosol. UDP-N-acetylmuramoyl-L-alanyl-D-gamma-glutamyl-meso-2,6-diaminopimelate-D-alanine L,D-carboxypeptidase, encoded by Y75_p1164.
- N-Acetyl-D-glucosamine(anhydrous)N-Acetylmuramyl-tetrapeptide + H2O -> N-Acetyl-D-glucosamine(anhydrous)N-Acetylmuramyl-tripeptide + D-Alanine in the periplasm. N-Acetyl-D-glucosamine(anhydrous)N-Acetylmuramyl-tetrapeptide L,D-carboxypeptidase (periplasmic), no gene assigned.
- N-Acetyl-D-glucosamine(anhydrous)N-Acetylmuramyl-tetrapeptide [periplasm] + H+ [periplasm] -> H+ [cytosol] + N-Acetyl-D-glucosamine(anhydrous)N-Acetylmuramyl-tetrapeptide [cytosol]. GlcNAc-anhMurNAc tetrapeptide transport in via proton symport (periplasm), encoded by Y75_p0421.
- H2O + N-Acetyl-D-glucosamine(anhydrous)N-Acetylmuramyl-tetrapeptide -> D-Alanine + N-Acetyl-D-glucosamine(anhydrous)N-Acetylmuramyl-tripeptide in the cytosol. N-Acetyl-D-glucosamine(anhydrous)N-Acetylmuramyl-tetrapeptide L,D-carboxypeptidase, encoded by Y75_p1164.
- H2O + N-Acetyl-D-glucosamine(anhydrous)N-Acetylmuramyl-tetrapeptide -> N-Acetyl-D-glucosamine(anhydrous)N-Acetylmuramic acid + L-alanine-D-glutamate-meso-2,6-diaminoheptanedioate-D-alanine in the cytosol. N-Acetyl-D-glucosamine(anhydrous)N-Acetylmuramyl-tetrapeptide amidase, encoded by Y75_p0107.
- N-Acetyl-D-glucosamine(anhydrous)N-Acetylmuramyl-tetrapeptide + H2O -> 1,6-anhydrous-N-Acetylmuramyl-tetrapeptide + N-Acetyl-D-glucosamine in the cytosol. N-Acetyl-D-glucosamine(anhydrous)N-Acetylmuramyl-tetrapeptide beta -1,4-N-acetylglucosaminidase, encoded by Y75_p1077.
- H2O + 1,6-anhydrous-N-Acetylmuramyl-tetrapeptide -> 1,6-anhydrous-N-Acetylmuramate + L-alanine-D-glutamate-meso-2,6-diaminoheptanedioate-D-alanine in the cytosol. Anhydrous-N-Acetylmuramyl-tetrapeptide amidase, encoded by Y75_p0107.
- H2O + 1,6-anhydrous-N-Acetylmuramyl-tetrapeptide -> 1,6-anhydrous-N-Acetylmuramyl-tripeptide + D-Alanine in the cytosol. Anhydrous-N-Acetylmuramyl-tetrapeptide L,D-carboxypeptidase, encoded by Y75_p1164.
- two disacharide linked murein units, pentapeptide crosslinked tetrapeptide (A2pm->D-ala) (middle of chain) + H2O -> two linked disacharide pentapeptide and tetrapeptide murein units (uncrosslinked, middle of chain) in the periplasm. Murein D,D-endopeptidase (murein5px4p) (periplasm), encoded by Y75_p3102 or Y75_p2294 or Y75_p2096.
- three disacharide linked murein units (tetrapeptide crosslinked tetrapeptide (A2pm->D-ala) & tetrapeptide corsslinked tetrapeptide (A2pm->D-ala)) (middle of chain) + H2O -> three disacharide linked murein units (tetrapeptide crosslinked tetrapeptide (A2pm->D-ala), one uncrosslinked tetrapaptide) (middle of chain) in the periplasm. Murein D,D-endopeptidase (murein4px4px4p) (periplasm), encoded by Y75_p3102 or Y75_p2294 or Y75_p2096.
- three disacharide linked murein units (tetrapeptide crosslinked tetrapeptide (A2pm->D-ala), one uncrosslinked tetrapaptide) (middle of chain) -> N-Acetyl-D-glucosamine(anhydrous)N-Acetylmuramyl-tetrapeptide + two disacharide linked murein units, tetrapeptide corsslinked tetrapeptide (A2pm->D-ala) (middle of chain) in the periplasm. Murein lytic transglycosylase (murein4px4p4p) (periplasm), encoded by Y75_p2639 or Y75_p1165 or Y75_p2893 or Y75_p2511 or Y75_p4276 or Y75_p2750.
- two disacharide linked murein units, tetrapeptide corsslinked tetrapeptide (A2pm->D-ala) (middle of chain) + H2O -> two linked disacharide tetrapeptide murein units (uncrosslinked, middle of chain) in the periplasm. Murein D,D-endopeptidase (murein4px4p) (periplasm), encoded by Y75_p3102 or Y75_p2294 or Y75_p2096.
- two linked disacharide tetrapeptide murein units (uncrosslinked, middle of chain) -> 2 N-Acetyl-D-glucosamine(anhydrous)N-Acetylmuramyl-tetrapeptide in the periplasm. Murein lytic transglycosylase (murein4p4p) (periplasm), encoded by Y75_p2511 or Y75_p2893 or Y75_p4276 or Y75_p2750 or Y75_p2639 or Y75_p1165.
- two disacharide linked murein units, tripeptide crosslinked tripeptide (A2pm->A2pm) (middle of chain) + H2O -> two linked disacharide tripeptide murein units (uncrosslinked, middle of chain) in the periplasm. Murein L,D-endopeptidase (murein3px3p) (periplasm), no gene assigned.
- two linked disacharide tripeptide murein units (uncrosslinked, middle of chain) -> 2 N-Acetyl-D-glucosamine(anhydrous)N-Acetylmuramyl-tripeptide in the periplasm. Murein lytic transglycosylase (murein3p3p) (periplasm), encoded by Y75_p1165 or Y75_p2893 or Y75_p2511 or Y75_p4276 or Y75_p2750 or Y75_p2639.
- two disacharide linked murein units, pentapeptide corsslinked tripeptide (A2pm->A2pm) (middle of chain) + H2O -> two linked disacharide pentapeptide and tripeptide murein units (uncrosslinked, middle of chain) in the periplasm. Murein L,D-endopeptidase (murein5px3p) (periplasm), no gene assigned.